One subsystem of AGORA2 Enterococcus faecalis Merz96, a genome-scale metabolic model of Enterococcus faecalis Merz96, version 2.01: 5 reactions and 8 genes.

1. CMP-N-acetylneuraminate:alpha-N-acetylneuraminyl-2,3-beta-D-galactoside alpha-2,8-N-acetylneuraminyltransferase
   CMP-N-acetyl-beta-neuraminate(2-) + alpha-N-acetylneuraminosyl-(2->3)-beta-D-galactosyl-(1->4)-beta-D-glucosylceramide(1-) ⇌ CMP + GD3 + proton  (cytosol)
   Genes: EFGG_RS09715

2. CMP-N-acetylneuraminate:alpha-N-acetylneuraminyl-2,3-beta-D-galactoside alpha-2,8-N-acetylneuraminyltransferase
   alpha-N-Acetylneuraminyl-2,3-beta-D-galactosyl-R + CMP-N-acetyl-beta-neuraminate(2-) ⇌ alpha-N-Acetylneuraminyl-2,8-alpha-N-acetylneuraminyl-2,3-beta-D- galactosyl-R + CMP + proton  (cytosol)
   Genes: EFGG_RS09715

3. Acylneuraminyl hydrolase
   N-acetylneuraminate + GT1b ⇌ GQ1 + Water  (cytosol)
   Genes: WP_010777577.1 or EFGG_RS19585 or EFGG_RS09905 or EFGG_RS19560 or EFGG_RS18175

4. Acylneuraminyl hydrolase
   N-acetylneuraminate + D-galactosyl-N-acylsphingosine + proton ⇌ N-Acetylneuraminyl-Galactosylceramide + Water  (cytosol)
   Genes: WP_010777577.1 or EFGG_RS19560 or EFGG_RS09905 or EFGG_RS19585 or EFGG_RS18175

5. D-Galactosyl-N-acetyl-D-galactosaminyl-(N-acetylneuraminyl)-D- galactosyl-D-glucosylceramide galactohydrolase
   ganglioside GM1 + Water ⇌ N-Acetyl-D-galactosaminyl-1,4-beta-N-acetylneuraminyl-2,3-alpha-D- galactosyl-1,4-beta-D-glucosylceramide + D-Galactose  (cytosol)
   Genes: EFGG_RS17240 or WP_033591381.1

Subsystem: N-glycan degradation